One subsystem of Model Exported from COBRA Toolbox (emilpaulitz/PCM), a genome-scale metabolic model of Arabidopsis thaliana: 18 reactions and 1 gene.

1. monogalactosyldiacylglycerol synthase, EC 2.4.1.46
   UDP-alpha-D-galactose [chloroplast] + [GL0201] DG(16:0/16:0) [chloroplastMembrane] -> Uridine diphosphate [chloroplast] + H+, proton [chloroplast] + [GL0501] MGDG(16:0/16:0) [chloroplastMembrane]
   Evidence: PMID 11553816
   KEGG R02691; MetaNetX MNXR147755

2. palmitoyl-(glycerolipid) 7-desaturase, EC 1.14.19.42
   O2, oxygen [chloroplast] + 2 H+, proton [chloroplast] + 2 Reduced ferredoxin [chloroplast] + [GL0501] MGDG(18:1(9Z)/16:0), prokaryotic [chloroplastMembrane] -> 2 H2O, water [chloroplast] + 2 Oxidized ferredoxin [chloroplast] + [GL0501] MGDG(18:1(9Z)/16:1(7Z)), prokaryotic [chloroplastMembrane]
   Evidence: PMID 15579662

3. omega-6 fatty acid desaturase, chloroplastic, EC 1.14.19.23
   O2, oxygen [chloroplast] + 2 H+, proton [chloroplast] + 2 Reduced ferredoxin [chloroplast] + [GL0501] MGDG(18:1(9Z)/16:1(7Z)), prokaryotic [chloroplastMembrane] -> 2 H2O, water [chloroplast] + 2 Oxidized ferredoxin [chloroplast] + [GL0501] MGDG(18:2(9Z,12Z)/16:1(7Z)), prokaryotic [chloroplastMembrane]
   Genes: LOC113347290

4. omega-6 fatty acid desaturase, chloroplastic, EC 1.14.19.23
   O2, oxygen [chloroplast] + 2 H+, proton [chloroplast] + 2 Reduced ferredoxin [chloroplast] + [GL0501] MGDG(18:2(9Z,12Z)/16:1(7Z)), prokaryotic [chloroplastMembrane] -> 2 H2O, water [chloroplast] + 2 Oxidized ferredoxin [chloroplast] + [GL0501] MGDG(18:2(9Z,12Z)/16:2(7Z,10Z)), prokaryotic [chloroplastMembrane]
   Genes: LOC113347290

5. sn-2 acyl-lipid omega-3 desaturase, chloroplastic, EC 1.14.19.35
   O2, oxygen [chloroplast] + 2 H+, proton [chloroplast] + 2 Reduced ferredoxin [chloroplast] + [GL0501] MGDG(18:2(9Z,12Z)/16:2(7Z,10Z)), prokaryotic [chloroplastMembrane] -> 2 H2O, water [chloroplast] + 2 Oxidized ferredoxin [chloroplast] + [GL0501] MGDG(18:3(9Z,12Z,15Z)/16:2(7Z,10Z)), prokaryotic [chloroplastMembrane]
   Evidence: PMID 15545277

6. sn-2 acyl-lipid omega-3 desaturase, chloroplastic, EC 1.14.19.35
   O2, oxygen [chloroplast] + 2 H+, proton [chloroplast] + 2 Reduced ferredoxin [chloroplast] + [GL0501] MGDG(18:3(9Z,12Z,15Z)/16:2(7Z,10Z)), prokaryotic [chloroplastMembrane] -> 2 H2O, water [chloroplast] + 2 Oxidized ferredoxin [chloroplast] + [GL0501] MGDG(18:3(9Z,12Z,15Z)/16:3(7Z,10Z,13Z)), prokaryotic [chloroplastMembrane]
   Evidence: PMID 15545277

7. omega-6 fatty acid desaturase, chloroplastic, EC 1.14.19.23
   O2, oxygen [chloroplast] + 2 H+, proton [chloroplast] + 2 Reduced ferredoxin [chloroplast] + [GL0501] MGDG(18:1(9Z)/16:1(7Z)), prokaryotic [chloroplastMembrane] -> 2 H2O, water [chloroplast] + 2 Oxidized ferredoxin [chloroplast] + [GL0501] MGDG(18:1(9Z)/16:2(7Z,10Z)), prokaryotic [chloroplastMembrane]
   Genes: LOC113347290

8. omega-6 fatty acid desaturase, chloroplastic, EC 1.14.19.23
   O2, oxygen [chloroplast] + 2 H+, proton [chloroplast] + 2 Reduced ferredoxin [chloroplast] + [GL0501] MGDG(18:1(9Z)/16:2(7Z,10Z)), prokaryotic [chloroplastMembrane] -> 2 H2O, water [chloroplast] + 2 Oxidized ferredoxin [chloroplast] + [GL0501] MGDG(18:2(9Z,12Z)/16:2(7Z,10Z)), prokaryotic [chloroplastMembrane]
   Genes: LOC113347290

9. digalactosyldiacylglycerol synthase, EC 2.4.1.241
   UDP-alpha-D-galactose [chloroplast] + [GL0501] MGDG(18:1(9Z)/16:1(7Z)), prokaryotic [chloroplastMembrane] -> Uridine diphosphate [chloroplast] + H+, proton [chloroplast] + [GL0501] DGDG(18:1(9Z)/16:1(7Z)), prokaryotic [chloroplastMembrane]
   KEGG R04469; MetaNetX MNXR148749

10. omega-6 fatty acid desaturase, chloroplastic, EC 1.14.19.23
   O2, oxygen [chloroplast] + 2 H+, proton [chloroplast] + 2 Reduced ferredoxin [chloroplast] + [GL0501] MGDG(16:1(7Z)/16:1(7Z)) [chloroplastMembrane] -> 2 H2O, water [chloroplast] + 2 Oxidized ferredoxin [chloroplast] + [GL0501] MGDG(16:1(7Z)/16:2(7Z,10Z)) [chloroplastMembrane]
   Genes: LOC113347290

11. omega-6 fatty acid desaturase, chloroplastic, EC 1.14.19.23
   O2, oxygen [chloroplast] + 2 H+, proton [chloroplast] + 2 Reduced ferredoxin [chloroplast] + [GL0501] MGDG(16:1(7Z)/16:2(7Z,10Z)) [chloroplastMembrane] -> 2 H2O, water [chloroplast] + 2 Oxidized ferredoxin [chloroplast] + [GL0501] MGDG(16:2(7Z,10Z)/16:2(7Z,10Z)) [chloroplastMembrane]
   Genes: LOC113347290

12. omega-6 fatty acid desaturase, chloroplastic, EC 1.14.19.23
   O2, oxygen [chloroplast] + 2 H+, proton [chloroplast] + 2 Reduced ferredoxin [chloroplast] + [GL0501] MGDG(16:0/16:1(7Z)) [chloroplastMembrane] -> 2 H2O, water [chloroplast] + 2 Oxidized ferredoxin [chloroplast] + [GL0501] MGDG(16:0/16:2(7Z,10Z)) [chloroplastMembrane]
   Genes: LOC113347290

13. omega-6 fatty acid desaturase, chloroplastic, EC 1.14.19.23
   O2, oxygen [chloroplast] + 2 H+, proton [chloroplast] + 2 Reduced ferredoxin [chloroplast] + [GL0501] DGDG(18:1(9Z)/16:0), prokaryotic [chloroplastMembrane] -> 2 H2O, water [chloroplast] + 2 Oxidized ferredoxin [chloroplast] + [GL0501] DGDG(18:2(9Z,12Z)/16:0), prokaryotic [chloroplastMembrane]
   Genes: LOC113347290

14. omega-6 fatty acid desaturase, chloroplastic, EC 1.14.19.23
   O2, oxygen [chloroplast] + 2 H+, proton [chloroplast] + 2 Reduced ferredoxin [chloroplast] + [GL0501] DGDG(18:1(9Z)/16:2(7Z,10Z)), prokaryotic [chloroplastMembrane] -> 2 H2O, water [chloroplast] + 2 Oxidized ferredoxin [chloroplast] + [GL0501] DGDG(18:2(9Z,12Z)/16:2(7Z,10Z)), prokaryotic [chloroplastMembrane]
   Genes: LOC113347290

15. omega-6 fatty acid desaturase, chloroplastic, EC 1.14.19.23
   O2, oxygen [chloroplast] + 2 H+, proton [chloroplast] + 2 Reduced ferredoxin [chloroplast] + [GL0501] DGDG(16:1(7Z)/16:1(7Z)) [chloroplastMembrane] -> 2 H2O, water [chloroplast] + 2 Oxidized ferredoxin [chloroplast] + [GL0501] DGDG(16:1(7Z)_16:2(7Z,10Z)) [chloroplastMembrane]
   Genes: LOC113347290

16. omega-6 fatty acid desaturase, chloroplastic, EC 1.14.19.23
   O2, oxygen [chloroplast] + 2 H+, proton [chloroplast] + 2 Reduced ferredoxin [chloroplast] + [GL0501] DGDG(16:1(7Z)_16:2(7Z,10Z)) [chloroplastMembrane] -> 2 H2O, water [chloroplast] + 2 Oxidized ferredoxin [chloroplast] + [GL0501] DGDG(16:2(7Z,10Z)/16:2(7Z,10Z)) [chloroplastMembrane]
   Genes: LOC113347290

17. digalactosyldiacylglycerol synthase, EC 2.4.1.241
   UDP-alpha-D-galactose [chloroplast] + [GL0501] MGDG(16:0/16:0) [chloroplastMembrane] -> Uridine diphosphate [chloroplast] + H+, proton [chloroplast] + [GL0501] DGDG(16:0/16:0) [chloroplastMembrane]
   KEGG R04469; MetaNetX MNXR148749

18. monogalactosyldiacylglycerol synthase, EC 2.4.1.46
   UDP-alpha-D-galactose [chloroplast] + [GL0201] DG(18:1(9Z)/16:0), prokaryotic [chloroplastMembrane] -> Uridine diphosphate [chloroplast] + H+, proton [chloroplast] + [GL0501] MGDG(18:1(9Z)/16:0), prokaryotic [chloroplastMembrane]
   Evidence: PMID 11553816
   KEGG R02691; MetaNetX MNXR147755

Subsystem: galactolipid synthesis, prokaryotic pathway